SRR9205536.asm1 (Gibbons-Lab/2021_microbiome_course_data): Pyrimidine metabolism
Organism: an organism or community that the file does not name
17 reactions and 5 genes.
The model file names no subsystems; reactions are grouped by the subsystem or pathway that their identifiers have in BiGG, VMH, KEGG or MetaCyc, so a group may be only a fragment of its pathway.

1. DATP:cytidine 5'-phosphotransferase, EC 2.7.1.48
   Cytidine + DATP → CMP + DADP + H+  (cytosol)
   Genes: k141_68_344

2. DATP:uridine 5'-phosphotransferase, EC 2.7.1.48
   DATP + Uridine → DADP + H+ + UMP  (cytosol)
   Genes: k141_68_344

3. DCMP deaminase, EC 3.5.4.12
   DCMP + H2O + H+ → DUMP + Ammonium  (cytosol)
   Genes: k141_35_58

4. DCTP:cytidine 5'-phosphotransferase, EC 2.7.1.48
   Cytidine + DCTP → CMP + DCDP + H+  (cytosol)
   Genes: k141_68_344

5. DCTP:uridine 5'-phosphotransferase, EC 2.7.1.48
   DCTP + Uridine → DCDP + H+ + UMP  (cytosol)
   Genes: k141_68_344

6. DGTP:cytidine 5'-phosphotransferase, EC 2.7.1.48
   Cytidine + DGTP → CMP + DGDP + H+  (cytosol)
   Genes: k141_68_344

7. DGTP:uridine 5'-phosphotransferase, EC 2.7.1.48
   DGTP + Uridine → DGDP + H+ + UMP  (cytosol)
   Genes: k141_68_344

8. Dihydropyrimidinase, EC 3.5.2.2
   5,6-dihydrouracil + H2O → N-Carbamoyl-beta-alanine + H+  (cytosol)
   Genes: k141_5_45

9. DTTP:cytidine 5'-phosphotransferase, EC 2.7.1.48
   Cytidine + DTTP → CMP + DTDP + H+  (cytosol)
   Genes: k141_68_344

10. DTTP:uridine 5'-phosphotransferase, EC 2.7.1.48
   DTTP + Uridine → DTDP + H+ + UMP  (cytosol)
   Genes: k141_68_344

11. DUTP:cytidine 5'-phosphotransferase, EC 2.7.1.48
   Cytidine + DUTP ⇌ CMP + DUDP + H+  (cytosol)
   Genes: k141_68_344

12. DUTP:uridine 5'-phosphotransferase, EC 2.7.1.48
   DUTP + Uridine → DUDP + H+ + UMP  (cytosol)
   Genes: k141_68_344

13. UTP:cytidine 5'-phosphotransferase, EC 2.7.1.48
   Cytidine + UTP → CMP + H+ + UDP  (cytosol)
   Genes: k141_68_344

14. UTP:uridine 5'-phosphotransferase, EC 2.7.1.48
   Uridine + UTP → H+ + UDP + UMP  (cytosol)
   Genes: k141_68_344

15. ITP:cytidine 5'-phosphotransferase, EC 2.7.1.48
   Cytidine + ITP → CMP + H+ + IDP  (cytosol)
   Genes: k141_31_32 or k141_68_344

16. Pyruvate kinase(5), EC 2.7.1.40
   H+ + IDP + Phosphoenolpyruvate → ITP + Pyruvate  (cytosol)
   Genes: k141_30_57

17. Uridine kinase (ITP:Uridine), EC 2.7.1.48
   ITP + Uridine → H+ + IDP + UMP  (cytosol)
   Genes: k141_31_32 or k141_68_344